Folate biosynthesis - Streptococcus pyogenes Manfredo (serotype M5)
KEGG pathway spf00790
Organism: Streptococcus pyogenes Manfredo (serotype M5) (Prokaryotes > Bacteria > Bacilli > Streptococcus)
Genes are placed on KEGG's reference pathway by orthology. The organism may not use every step.
Class: Metabolism > Metabolism of cofactors and vitamins

Tetrahydrofolate biosynthesis, GTP => THF (module M00126, partly present):
(1) GTP => Formamidopyrimidine nucleoside triphosphate. GTP + H2O <=> Formamidopyrimidine nucleoside triphosphate (R00428, EC 3.5.4.16). Catalysed by GTP cyclohydrolase IA: folE (SpyM50967).
(2) Formamidopyrimidine nucleoside triphosphate => 2,5-Diaminopyrimidine nucleoside triphosphate. Formamidopyrimidine nucleoside triphosphate + H2O <=> 2,5-Diaminopyrimidine nucleoside triphosphate + Formate (R05046, EC 3.5.4.16). Catalysed by GTP cyclohydrolase IA: folE.
(3) 2,5-Diaminopyrimidine nucleoside triphosphate <=> 2,5-Diamino-6-(5'-triphosphoryl-3',4'-trihydroxy-2'-oxopentyl)-amino-4-oxopyrimidine (R05048, EC 3.5.4.16). Catalysed by GTP cyclohydrolase IA: folE.
(4) 2,5-Diamino-6-(5'-triphosphoryl-3',4'-trihydroxy-2'-oxopentyl)-amino-4-oxopyrimidine => 7,8-Dihydroneopterin 3'-triphosphate. 7,8-Dihydroneopterin 3'-triphosphate + H2O <=> 2,5-Diamino-6-(5'-triphosphoryl-3',4'-trihydroxy-2'-oxopentyl)-amino-4-oxopyrimidine (R04639, EC 3.5.4.16). Catalysed by GTP cyclohydrolase IA: folE.
(5) 7,8-Dihydroneopterin 3'-triphosphate => Dihydroneopterin phosphate. Reaction R04638. No gene is listed for this step.
(6) Dihydroneopterin phosphate => 7,8-Dihydroneopterin. Reaction R04621. No gene is listed for this step.
(7) 7,8-Dihydroneopterin => 6-(Hydroxymethyl)-7,8-dihydropterin. 7,8-Dihydroneopterin <=> Glycolaldehyde + 6-(Hydroxymethyl)-7,8-dihydropterin (R03504, EC 4.1.2.25). Catalysed by 7,8-dihydroneopterin aldolase/epimerase/oxygenase: folQ (SpyM50965).
(8) 6-(Hydroxymethyl)-7,8-dihydropterin => 6-Hydroxymethyl-7,8-dihydropterin diphosphate. ATP + 6-(Hydroxymethyl)-7,8-dihydropterin <=> AMP + 6-Hydroxymethyl-7,8-dihydropterin diphosphate (R03503, EC 2.7.6.3). Catalysed by 2-amino-4-hydroxy-6-hydroxymethyldihydropteridine diphosphokinase: folK (SpyM50964).
(9) From the product of step 7: 6-(Hydroxymethyl)-7,8-dihydropterin => Dihydropteroate. 6-(Hydroxymethyl)-7,8-dihydropterin + 4-Aminobenzoate <=> Dihydropteroate + H2O (R03066, EC 2.5.1.15). Catalysed by dihydropteroate synthase: folP (SpyM50966).
(10) From the product of step 8: 6-Hydroxymethyl-7,8-dihydropterin diphosphate => Dihydropteroate. 6-Hydroxymethyl-7,8-dihydropterin diphosphate + 4-Aminobenzoate <=> Diphosphate + Dihydropteroate (R03067, EC 2.5.1.15). Catalysed by dihydropteroate synthase: folP.
(11) Dihydropteroate => Dihydrofolate. ATP + Dihydropteroate + L-Glutamate <=> ADP + Orthophosphate + Dihydrofolate (R02237, EC 6.3.2.12, 6.3.2.17). Catalysed by dihydrofolate synthase / folylpolyglutamate synthase: folC1 (SpyM50968), folC2 (SpyM51179).
(12) Dihydrofolate <=> Tetrahydrofolate. Tetrahydrofolate + NAD+ <=> Dihydrofolate + NADH + H+ (R00936, EC 1.5.1.3). Catalysed by dihydrofolate reductase: dyr (SpyM51119). Alternatively: Tetrahydrofolate + NADP+ <=> Dihydrofolate + NADPH + H+ (R00939, EC 1.5.1.3). Catalysed by dihydrofolate reductase: dyr.

Further reactions:
7,8-Dihydroneopterin => 7,8-Dihydroxanthopterin. 7,8-Dihydroneopterin + Oxygen <=> 7,8-Dihydroxanthopterin + Formate + Glycolaldehyde (R11037, EC 1.13.11.81). Catalysed by 7,8-dihydroneopterin aldolase/epimerase/oxygenase: folQ.
7,8-Dihydroneopterin <=> 7,8-Dihydromonapterin (R11073, EC 5.1.99.8). Catalysed by 7,8-dihydroneopterin aldolase/epimerase/oxygenase: folQ.
Dihydrofolate <=> Folate. Dihydrofolate + NAD+ <=> Folate + NADH + H+ (R02235, EC 1.5.1.3). Catalysed by dihydrofolate reductase: dyr.
Folate => Tetrahydrofolate. Tetrahydrofolate + 2 NAD+ <=> Folate + 2 NADH + 2 H+ (R00937, EC 1.5.1.3). Catalysed by dihydrofolate reductase: dyr.
Tetrahydrofolate <=> THF-L-glutamate. ATP + Tetrahydrofolate + L-Glutamate <=> ADP + Orthophosphate + THF-L-glutamate (R00942, EC 6.3.2.17). Catalysed by dihydrofolate synthase / folylpolyglutamate synthase: folC1, folC2.
Folate => Tetrahydrofolate. Tetrahydrofolate + 2 NADP+ <=> Folate + 2 NADPH + 2 H+ (R00940, EC 1.5.1.3). Catalysed by dihydrofolate reductase: dyr.
Dihydrofolate <=> Folate. Dihydrofolate + NADP+ <=> Folate + NADPH + H+ (R02236, EC 1.5.1.3). Catalysed by dihydrofolate reductase: dyr.
7,8-Dihydrobiopterin => Tetrahydrobiopterin. Tetrahydrobiopterin + NADP+ <=> 7,8-Dihydrobiopterin + NADPH + H+ (R11765, EC 1.5.1.3). Catalysed by dihydrofolate reductase: dyr.
Chorismate => 4-Amino-4-deoxychorismate. Chorismate + L-Glutamine <=> 4-Amino-4-deoxychorismate + L-Glutamate (R01716, EC 2.6.1.85). Catalysed by para-aminobenzoate synthetase / 4-amino-4-deoxychorismate lyase: SpyM51667.
4-Amino-4-deoxychorismate => 4-Aminobenzoate. 4-Amino-4-deoxychorismate <=> 4-Aminobenzoate + Pyruvate (R05553, EC 4.1.3.38). Catalysed by para-aminobenzoate synthetase / 4-amino-4-deoxychorismate lyase: SpyM51667.
THF-polyglutamate <=> THF-polyglutamate. ATP + THF-polyglutamate(n) + L-Glutamate <=> ADP + Orthophosphate + THF-polyglutamate(n+1) (R04241, EC 6.3.2.17). Catalysed by dihydrofolate synthase / folylpolyglutamate synthase: folC1, folC2.

Compounds on the reference map, across all species:
GTP; Tetrahydrofolate; 5-Phospho-alpha-D-ribose 1-diphosphate; 4-Hydroxybenzoate; Chorismate; Glycolaldehyde; Dihydrobiopterin; Tetrahydrobiopterin; Dihydrofolate; Folate; 4-Aminobenzoate; Sepiapterin; Dihydropteroate; 5,6,7,8-Tetrahydromethanopterin; 6-(Hydroxymethyl)-7,8-dihydropterin; 2,5-Diamino-6-(5-phospho-D-ribosylamino)pyrimidin-4(3H)-one; Pyrimidodiazepine; 7,8-Dihydrobiopterin; THF-polyglutamate; 6-Pyruvoyltetrahydropterin; 6-Lactoyl-5,6,7,8-tetrahydropterin; 6-Hydroxymethyl-7,8-dihydropterin diphosphate; 7,8-Dihydroneopterin; 7,8-Dihydroneopterin 3'-triphosphate; Formamidopyrimidine nucleoside triphosphate; 2,5-Diaminopyrimidine nucleoside triphosphate; Molybdopterin; Dihydroneopterin phosphate; Neopterin; 7,8-Dihydromethanopterin; 2,5-Diamino-6-(5'-triphosphoryl-3',4'-trihydroxy-2'-oxopentyl)-amino-4-oxopyrimidine; Biopterin; THF-L-glutamate; 4-Amino-4-deoxychorismate; 4a-Hydroxytetrahydrobiopterin; 7-Cyano-7-carbaguanine; 7-Aminomethyl-7-carbaguanine; Molybdoenzyme molybdenum cofactor; Precursor Z; Tetrahydrosarcinapterin; Adenylated molybdopterin; Guanylyl molybdenum cofactor; 6-Carboxy-5,6,7,8-tetrahydropterin; 7-Carboxy-7-carbaguanine; L-threo-Tetrahydrobiopterin; 4-(beta-D-Ribofuranosyl)aniline 5'-phosphate; N-[(7,8-Dihydropterin-6-yl)methyl]-4-(beta-D-ribofuranosyl)aniline 5'-phosphate; 7,8-Dihydroneopterin 2'-phosphate; 7,8-Dihydroneopterin 2',3'-cyclic phosphate; 5,6,7,8-Tetrahydromonapterin; 7,8-Dihydromonapterin; 7,8-Dihydroxanthopterin; 7,8-Dihydromonapterin 3'-triphosphate; 4-(beta-D-Ribofuranosyl)phenol 5'-phosphate; (8S)-3',8-Cyclo-7,8-dihydroguanosine 5'-triphosphate; Cytidylyl molybdenum cofactor; Thio-molybdenum cofactor; 6-(1'-Hydroxy-2'-oxopropyl)-tetrahydropterin

Related pathways:
Purine metabolism; Benzoate degradation; Phenylalanine, tyrosine and tryptophan biosynthesis; One carbon pool by folate; Methane metabolism
